A KEGG organism pathway
Organism: Burkholderia sp. JP2-270 (Prokaryotes > Bacteria > Betaproteobacteria > Burkholderia)
Genes are placed on KEGG's reference pathway by orthology. The organism may not use every step.

## Reaction sequence 1
Step 1: Acetyl-[acyl-carrier protein] + Malonyl-[acyl-carrier protein] => Acetoacetyl-[acp]. Acetyl-[acyl-carrier protein] + Malonyl-[acyl-carrier protein] <=> Acetoacetyl-[acp] + CO2 + Acyl-carrier protein (R04355, EC 2.3.1.179, 2.3.1.41). Catalysed by 3-oxoacyl-[acyl-carrier-protein] synthase I: DM992_06115; 3-oxoacyl-[acyl-carrier-protein] synthase II: fabF (DM992_15970).
Step 2: Acetoacetyl-[acp] => (3R)-3-Hydroxybutanoyl-[acyl-carrier protein]. (3R)-3-Hydroxybutanoyl-[acyl-carrier protein] + NADP+ <=> Acetoacetyl-[acp] + NADPH + H+ (R04533, EC 1.1.1.100). Catalysed by 3-oxoacyl-[acyl-carrier protein] reductase: DM992_06155, DM992_07705, DM992_08025, DM992_08195, DM992_08590, DM992_14405, fabG (DM992_15980), DM992_21495, DM992_27005, DM992_28735, DM992_32565.
Step 3: (3R)-3-Hydroxybutanoyl-[acyl-carrier protein] => But-2-enoyl-[acyl-carrier protein]. (3R)-3-Hydroxybutanoyl-[acyl-carrier protein] <=> But-2-enoyl-[acyl-carrier protein] + H2O (R04428, EC 4.2.1.59). Catalysed by 3-hydroxyacyl-[acyl-carrier-protein] dehydratase: fabZ (DM992_10325), fabZ (DM992_39125).
Step 4: But-2-enoyl-[acyl-carrier protein] => Butyryl-[acp]. Butyryl-[acp] + NAD+ <=> But-2-enoyl-[acyl-carrier protein] + NADH + H+ (R04429, EC 1.3.1.9). Catalysed by enoyl-[acyl-carrier protein] reductase I: DM992_21850; enoyl-[acyl-carrier protein] reductase / trans-2-enoyl-CoA reductase (NAD+): DM992_24790. Alternatively: Butyryl-[acp] + NADP+ <=> But-2-enoyl-[acyl-carrier protein] + NADPH + H+ (R04430, EC 1.3.1.10). Catalysed by enoyl-[acyl-carrier protein] reductase I: DM992_21850.
Step 5: Butyryl-[acp] + Malonyl-[acyl-carrier protein] => 3-Oxohexanoyl-[acp]. Butyryl-[acp] + Malonyl-[acyl-carrier protein] <=> 3-Oxohexanoyl-[acp] + CO2 + Acyl-carrier protein (R04952, EC 2.3.1.179, 2.3.1.41). Catalysed by 3-oxoacyl-[acyl-carrier-protein] synthase I: DM992_06115; 3-oxoacyl-[acyl-carrier-protein] synthase II: fabF.
Step 6: 3-Oxohexanoyl-[acp] => (3R)-3-Hydroxyhexanoyl-[acyl-carrier protein]. (3R)-3-Hydroxyhexanoyl-[acyl-carrier protein] + NADP+ <=> 3-Oxohexanoyl-[acp] + NADPH + H+ (R04953, EC 1.1.1.100). Catalysed by 3-oxoacyl-[acyl-carrier protein] reductase: DM992_06155, DM992_07705, DM992_08025, DM992_08195, DM992_08590, DM992_14405, fabG, DM992_21495, DM992_27005, DM992_28735, DM992_32565.
Step 7: (3R)-3-Hydroxyhexanoyl-[acyl-carrier protein] => trans-Hex-2-enoyl-[acp]. (3R)-3-Hydroxyhexanoyl-[acyl-carrier protein] <=> trans-Hex-2-enoyl-[acp] + H2O (R04954, EC 4.2.1.59). Catalysed by 3-hydroxyacyl-[acyl-carrier-protein] dehydratase: fabZ.
Step 8: trans-Hex-2-enoyl-[acp] => Hexanoyl-[acp]. Hexanoyl-[acp] + NAD+ <=> trans-Hex-2-enoyl-[acp] + NADH + H+ (R04955, EC 1.3.1.9). Catalysed by enoyl-[acyl-carrier protein] reductase I: DM992_21850; enoyl-[acyl-carrier protein] reductase / trans-2-enoyl-CoA reductase (NAD+): DM992_24790. Alternatively: Hexanoyl-[acp] + NADP+ <=> trans-Hex-2-enoyl-[acp] + NADPH + H+ (R04956, EC 1.3.1.10). Catalysed by enoyl-[acyl-carrier protein] reductase I: DM992_21850.
Step 9: Hexanoyl-[acp] + Malonyl-[acyl-carrier protein] => 3-Oxooctanoyl-[acp]. Hexanoyl-[acp] + Malonyl-[acyl-carrier protein] <=> 3-Oxooctanoyl-[acp] + CO2 + Acyl-carrier protein (R04957, EC 2.3.1.179, 2.3.1.41). Catalysed by 3-oxoacyl-[acyl-carrier-protein] synthase I: DM992_06115; 3-oxoacyl-[acyl-carrier-protein] synthase II: fabF.
Step 10: 3-Oxooctanoyl-[acp] => (3R)-3-Hydroxyoctanoyl-[acyl-carrier protein]. (3R)-3-Hydroxyoctanoyl-[acyl-carrier protein] + NADP+ <=> 3-Oxooctanoyl-[acp] + NADPH + H+ (R04536, EC 1.1.1.100). Catalysed by 3-oxoacyl-[acyl-carrier protein] reductase: DM992_06155, DM992_07705, DM992_08025, DM992_08195, DM992_08590, DM992_14405, fabG, DM992_21495, DM992_27005, DM992_28735, DM992_32565.
Step 11: (3R)-3-Hydroxyoctanoyl-[acyl-carrier protein] => trans-Oct-2-enoyl-[acp]. (3R)-3-Hydroxyoctanoyl-[acyl-carrier protein] <=> trans-Oct-2-enoyl-[acp] + H2O (R04537, EC 4.2.1.59). Catalysed by 3-hydroxyacyl-[acyl-carrier-protein] dehydratase: fabZ.
Step 12: trans-Oct-2-enoyl-[acp] => Octanoyl-[acp]. Octanoyl-[acp] + NAD+ <=> trans-Oct-2-enoyl-[acp] + NADH + H+ (R04958, EC 1.3.1.9). Catalysed by enoyl-[acyl-carrier protein] reductase I: DM992_21850; enoyl-[acyl-carrier protein] reductase / trans-2-enoyl-CoA reductase (NAD+): DM992_24790. Alternatively: Octanoyl-[acp] + NADP+ <=> trans-Oct-2-enoyl-[acp] + NADPH + H+ (R04959, EC 1.3.1.10). Catalysed by enoyl-[acyl-carrier protein] reductase I: DM992_21850.
Step 13: Octanoyl-[acp] + Malonyl-[acyl-carrier protein] => 3-Oxodecanoyl-[acp]. Octanoyl-[acp] + Malonyl-[acyl-carrier protein] <=> 3-Oxodecanoyl-[acp] + CO2 + Acyl-carrier protein (R04960, EC 2.3.1.179, 2.3.1.41). Catalysed by 3-oxoacyl-[acyl-carrier-protein] synthase I: DM992_06115; 3-oxoacyl-[acyl-carrier-protein] synthase II: fabF.
Step 14: 3-Oxodecanoyl-[acp] => (3R)-3-Hydroxydecanoyl-[acyl-carrier protein]. (3R)-3-Hydroxydecanoyl-[acyl-carrier protein] + NADP+ <=> 3-Oxodecanoyl-[acp] + NADPH (R04534, EC 1.1.1.100). Catalysed by 3-oxoacyl-[acyl-carrier protein] reductase: DM992_06155, DM992_07705, DM992_08025, DM992_08195, DM992_08590, DM992_14405, fabG, DM992_21495, DM992_27005, DM992_28735, DM992_32565.
Step 15: (3R)-3-Hydroxydecanoyl-[acyl-carrier protein] => trans-Dec-2-enoyl-[acp]. (3R)-3-Hydroxydecanoyl-[acyl-carrier protein] <=> trans-Dec-2-enoyl-[acp] + H2O (R04535, EC 4.2.1.59). Catalysed by 3-hydroxyacyl-[acyl-carrier-protein] dehydratase: fabZ.
Step 16: trans-Dec-2-enoyl-[acp] => Decanoyl-[acp]. Decanoyl-[acp] + NAD+ <=> trans-Dec-2-enoyl-[acp] + NADH + H+ (R04961, EC 1.3.1.9). Catalysed by enoyl-[acyl-carrier protein] reductase I: DM992_21850; enoyl-[acyl-carrier protein] reductase / trans-2-enoyl-CoA reductase (NAD+): DM992_24790. Alternatively: Decanoyl-[acp] + NADP+ <=> trans-Dec-2-enoyl-[acp] + NADPH + H+ (R04962, EC 1.3.1.10). Catalysed by enoyl-[acyl-carrier protein] reductase I: DM992_21850.
Step 17: Decanoyl-[acp] + Malonyl-[acyl-carrier protein] => 3-Oxododecanoyl-[acp]. Decanoyl-[acp] + Malonyl-[acyl-carrier protein] <=> 3-Oxododecanoyl-[acp] + CO2 + Acyl-carrier protein (R04963, EC 2.3.1.179, 2.3.1.41). Catalysed by 3-oxoacyl-[acyl-carrier-protein] synthase I: DM992_06115; 3-oxoacyl-[acyl-carrier-protein] synthase II: fabF.
Step 18: 3-Oxododecanoyl-[acp] => (3R)-3-Hydroxydodecanoyl-[acyl-carrier protein]. (3R)-3-Hydroxydodecanoyl-[acyl-carrier protein] + NADP+ <=> 3-Oxododecanoyl-[acp] + NADPH + H+ (R04964, EC 1.1.1.100). Catalysed by 3-oxoacyl-[acyl-carrier protein] reductase: DM992_06155, DM992_07705, DM992_08025, DM992_08195, DM992_08590, DM992_14405, fabG, DM992_21495, DM992_27005, DM992_28735, DM992_32565.
Step 19: (3R)-3-Hydroxydodecanoyl-[acyl-carrier protein] => trans-Dodec-2-enoyl-[acp]. (3R)-3-Hydroxydodecanoyl-[acyl-carrier protein] <=> trans-Dodec-2-enoyl-[acp] + H2O (R04965, EC 4.2.1.59). Catalysed by 3-hydroxyacyl-[acyl-carrier-protein] dehydratase: fabZ.
Step 20: trans-Dodec-2-enoyl-[acp] => Dodecanoyl-[acyl-carrier protein]. Dodecanoyl-[acyl-carrier protein] + NAD+ <=> trans-Dodec-2-enoyl-[acp] + NADH + H+ (R04724, EC 1.3.1.9). Catalysed by enoyl-[acyl-carrier protein] reductase I: DM992_21850; enoyl-[acyl-carrier protein] reductase / trans-2-enoyl-CoA reductase (NAD+): DM992_24790. Alternatively: Dodecanoyl-[acyl-carrier protein] + NADP+ <=> trans-Dodec-2-enoyl-[acp] + NADPH + H+ (R04725, EC 1.3.1.10). Catalysed by enoyl-[acyl-carrier protein] reductase I: DM992_21850.
Step 21: Dodecanoyl-[acyl-carrier protein] + Malonyl-[acyl-carrier protein] => 3-Oxotetradecanoyl-[acp]. Dodecanoyl-[acyl-carrier protein] + Malonyl-[acyl-carrier protein] <=> 3-Oxotetradecanoyl-[acp] + CO2 + Acyl-carrier protein (R04726, EC 2.3.1.179, 2.3.1.41). Catalysed by 3-oxoacyl-[acyl-carrier-protein] synthase I: DM992_06115; 3-oxoacyl-[acyl-carrier-protein] synthase II: fabF.
Step 22: 3-Oxotetradecanoyl-[acp] => (3R)-3-Hydroxytetradecanoyl-[acyl-carrier protein]. (3R)-3-Hydroxytetradecanoyl-[acyl-carrier protein] + NADP+ <=> 3-Oxotetradecanoyl-[acp] + NADPH + H+ (R04566, EC 1.1.1.100). Catalysed by 3-oxoacyl-[acyl-carrier protein] reductase: DM992_06155, DM992_07705, DM992_08025, DM992_08195, DM992_08590, DM992_14405, fabG, DM992_21495, DM992_27005, DM992_28735, DM992_32565.
Step 23: (3R)-3-Hydroxytetradecanoyl-[acyl-carrier protein] => trans-Tetradec-2-enoyl-[acp]. (3R)-3-Hydroxytetradecanoyl-[acyl-carrier protein] <=> trans-Tetradec-2-enoyl-[acp] + H2O (R04568, EC 4.2.1.59). Catalysed by 3-hydroxyacyl-[acyl-carrier-protein] dehydratase: fabZ.
Step 24: trans-Tetradec-2-enoyl-[acp] => Tetradecanoyl-[acp]. Tetradecanoyl-[acp] + NAD+ <=> trans-Tetradec-2-enoyl-[acp] + NADH + H+ (R04966, EC 1.3.1.9). Catalysed by enoyl-[acyl-carrier protein] reductase I: DM992_21850; enoyl-[acyl-carrier protein] reductase / trans-2-enoyl-CoA reductase (NAD+): DM992_24790. Alternatively: Tetradecanoyl-[acp] + NADP+ <=> trans-Tetradec-2-enoyl-[acp] + NADPH + H+ (R04967, EC 1.3.1.10). Catalysed by enoyl-[acyl-carrier protein] reductase I: DM992_21850.
Step 25: Tetradecanoyl-[acp] + Malonyl-[acyl-carrier protein] => 3-Oxohexadecanoyl-[acp]. Tetradecanoyl-[acp] + Malonyl-[acyl-carrier protein] <=> 3-Oxohexadecanoyl-[acp] + CO2 + Acyl-carrier protein (R04968, EC 2.3.1.179, 2.3.1.41). Catalysed by 3-oxoacyl-[acyl-carrier-protein] synthase I: DM992_06115; 3-oxoacyl-[acyl-carrier-protein] synthase II: fabF.
Step 26: 3-Oxohexadecanoyl-[acp] => (3R)-3-Hydroxypalmitoyl-[acyl-carrier protein]. (3R)-3-Hydroxypalmitoyl-[acyl-carrier protein] + NADP+ <=> 3-Oxohexadecanoyl-[acp] + NADPH + H+ (R04543, EC 1.1.1.100). Catalysed by 3-oxoacyl-[acyl-carrier protein] reductase: DM992_06155, DM992_07705, DM992_08025, DM992_08195, DM992_08590, DM992_14405, fabG, DM992_21495, DM992_27005, DM992_28735, DM992_32565.
Step 27: (3R)-3-Hydroxypalmitoyl-[acyl-carrier protein] => trans-Hexadec-2-enoyl-[acp]. (3R)-3-Hydroxypalmitoyl-[acyl-carrier protein] <=> trans-Hexadec-2-enoyl-[acp] + H2O (R04544, EC 4.2.1.59). Catalysed by 3-hydroxyacyl-[acyl-carrier-protein] dehydratase: fabZ.
Step 28: trans-Hexadec-2-enoyl-[acp] => Hexadecanoyl-[acp]. Hexadecanoyl-[acp] + NAD+ <=> trans-Hexadec-2-enoyl-[acp] + NADH + H+ (R04969, EC 1.3.1.9). Catalysed by enoyl-[acyl-carrier protein] reductase I: DM992_21850; enoyl-[acyl-carrier protein] reductase / trans-2-enoyl-CoA reductase (NAD+): DM992_24790. Alternatively: Hexadecanoyl-[acp] + NADP+ <=> trans-Hexadec-2-enoyl-[acp] + NADPH + H+ (R04970, EC 1.3.1.10). Catalysed by enoyl-[acyl-carrier protein] reductase I: DM992_21850.

## Reaction sequence 2
Step 1: Palmitoyl-CoA => trans-Hexadec-2-enoyl-CoA. Palmitoyl-CoA + FAD <=> trans-Hexadec-2-enoyl-CoA + FADH2 (R01279, EC 1.3.8.7). Catalysed by acyl-CoA dehydrogenase: DM992_12800, DM992_19210, DM992_26975, DM992_36020.
Step 2: trans-Hexadec-2-enoyl-CoA <=> (S)-3-Hydroxyhexadecanoyl-CoA. (S)-3-Hydroxyhexadecanoyl-CoA <=> trans-Hexadec-2-enoyl-CoA + H2O (R04738, EC 4.2.1.17). Catalysed by enoyl-CoA hydratase: DM992_01340.
Step 3: (S)-3-Hydroxyhexadecanoyl-CoA <=> 3-Oxopalmitoyl-CoA. (S)-3-Hydroxyhexadecanoyl-CoA + NAD+ <=> 3-Oxopalmitoyl-CoA + NADH + H+ (R04737, EC 1.1.1.35). Catalysed by 3-hydroxyacyl-CoA dehydrogenase: DM992_05475, DM992_06350, DM992_11000.
Step 4: 3-Oxopalmitoyl-CoA <=> Tetradecanoyl-CoA + Acetyl-CoA. Tetradecanoyl-CoA + Acetyl-CoA <=> CoA + 3-Oxopalmitoyl-CoA (R03991, EC 2.3.1.16). Catalysed by acetyl-CoA acyltransferase: DM992_06355.
Step 5: Tetradecanoyl-CoA => trans-Tetradec-2-enoyl-CoA. Tetradecanoyl-CoA + FAD <=> trans-Tetradec-2-enoyl-CoA + FADH2 (R03990, EC 1.3.8.7). Catalysed by acyl-CoA dehydrogenase: DM992_12800, DM992_19210, DM992_26975, DM992_36020.
Step 6: trans-Tetradec-2-enoyl-CoA <=> (S)-3-Hydroxytetradecanoyl-CoA. (S)-3-Hydroxytetradecanoyl-CoA <=> trans-Tetradec-2-enoyl-CoA + H2O (R04740, EC 4.2.1.17). Catalysed by enoyl-CoA hydratase: DM992_01340.
Step 7: (S)-3-Hydroxytetradecanoyl-CoA <=> 3-Oxotetradecanoyl-CoA. (S)-3-Hydroxytetradecanoyl-CoA + NAD+ <=> 3-Oxotetradecanoyl-CoA + NADH (R04739, EC 1.1.1.35). Catalysed by 3-hydroxyacyl-CoA dehydrogenase: DM992_05475, DM992_06350, DM992_11000.
Step 8: 3-Oxotetradecanoyl-CoA <=> Lauroyl-CoA + Acetyl-CoA. Lauroyl-CoA + Acetyl-CoA <=> CoA + 3-Oxotetradecanoyl-CoA (R03858, EC 2.3.1.16). Catalysed by acetyl-CoA acyltransferase: DM992_06355.
Step 9: Lauroyl-CoA => 2-trans-Dodecenoyl-CoA. Lauroyl-CoA + FAD <=> 2-trans-Dodecenoyl-CoA + FADH2 (R03857, EC 1.3.8.7). Catalysed by acyl-CoA dehydrogenase: DM992_12800, DM992_19210, DM992_26975, DM992_36020.
Step 10: 2-trans-Dodecenoyl-CoA <=> (S)-3-Hydroxydodecanoyl-CoA. (S)-3-Hydroxydodecanoyl-CoA <=> 2-trans-Dodecenoyl-CoA + H2O (R04170, EC 4.2.1.17). Catalysed by enoyl-CoA hydratase: DM992_01340.
Step 11: (S)-3-Hydroxydodecanoyl-CoA <=> 3-Oxododecanoyl-CoA. (S)-3-Hydroxydodecanoyl-CoA + NAD+ <=> 3-Oxododecanoyl-CoA + NADH + H+ (R04741, EC 1.1.1.35). Catalysed by 3-hydroxyacyl-CoA dehydrogenase: DM992_05475, DM992_06350, DM992_11000.
Step 12: 3-Oxododecanoyl-CoA <=> Decanoyl-CoA + Acetyl-CoA. Decanoyl-CoA + Acetyl-CoA <=> CoA + 3-Oxododecanoyl-CoA (R04742, EC 2.3.1.16). Catalysed by acetyl-CoA acyltransferase: DM992_06355.
Step 13: Decanoyl-CoA => trans-Dec-2-enoyl-CoA. Decanoyl-CoA + FAD <=> trans-Dec-2-enoyl-CoA + FADH2 (R04754, EC 1.3.8.7). Catalysed by acyl-CoA dehydrogenase: DM992_12800, DM992_19210, DM992_26975, DM992_36020.
Step 14: trans-Dec-2-enoyl-CoA <=> (S)-Hydroxydecanoyl-CoA. (S)-Hydroxydecanoyl-CoA <=> trans-Dec-2-enoyl-CoA + H2O (R04744, EC 4.2.1.17). Catalysed by enoyl-CoA hydratase: DM992_01340.
Step 15: (S)-Hydroxydecanoyl-CoA <=> 3-Oxodecanoyl-CoA. (S)-Hydroxydecanoyl-CoA + NAD+ <=> 3-Oxodecanoyl-CoA + NADH + H+ (R04743, EC 1.1.1.35). Catalysed by 3-hydroxyacyl-CoA dehydrogenase: DM992_05475, DM992_06350, DM992_11000.
Step 16: 3-Oxodecanoyl-CoA <=> Octanoyl-CoA + Acetyl-CoA. Octanoyl-CoA + Acetyl-CoA <=> CoA + 3-Oxodecanoyl-CoA (R03778, EC 2.3.1.16). Catalysed by acetyl-CoA acyltransferase: DM992_06355.
Step 17: Octanoyl-CoA => trans-Oct-2-enoyl-CoA. Octanoyl-CoA + FAD <=> trans-Oct-2-enoyl-CoA + FADH2 (R03777, EC 1.3.8.7). Catalysed by acyl-CoA dehydrogenase: DM992_12800, DM992_19210, DM992_26975, DM992_36020.
Step 18: trans-Oct-2-enoyl-CoA <=> (S)-3-Hydroxyoctanoyl-CoA. (S)-3-Hydroxyoctanoyl-CoA <=> trans-Oct-2-enoyl-CoA + H2O (R04746, EC 4.2.1.17). Catalysed by enoyl-CoA hydratase: DM992_01340.
Step 19: (S)-3-Hydroxyoctanoyl-CoA <=> 3-Oxooctanoyl-CoA. (S)-3-Hydroxyoctanoyl-CoA + NAD+ <=> 3-Oxooctanoyl-CoA + NADH + H+ (R04745, EC 1.1.1.35). Catalysed by 3-hydroxyacyl-CoA dehydrogenase: DM992_05475, DM992_06350, DM992_11000.
Step 20: 3-Oxooctanoyl-CoA <=> Hexanoyl-CoA + Acetyl-CoA. Hexanoyl-CoA + Acetyl-CoA <=> CoA + 3-Oxooctanoyl-CoA (R04747, EC 2.3.1.16). Catalysed by acetyl-CoA acyltransferase: DM992_06355.
Step 21: Hexanoyl-CoA => trans-Hex-2-enoyl-CoA. Hexanoyl-CoA + FAD <=> trans-Hex-2-enoyl-CoA + FADH2 (R04751, EC 1.3.8.7). Catalysed by acyl-CoA dehydrogenase: DM992_12800, DM992_19210, DM992_26975, DM992_36020.
Step 22: trans-Hex-2-enoyl-CoA <=> (S)-Hydroxyhexanoyl-CoA. (S)-Hydroxyhexanoyl-CoA <=> trans-Hex-2-enoyl-CoA + H2O (R04749, EC 4.2.1.17). Catalysed by enoyl-CoA hydratase: DM992_01340.
Step 23: (S)-Hydroxyhexanoyl-CoA <=> 3-Oxohexanoyl-CoA. (S)-Hydroxyhexanoyl-CoA + NAD+ <=> 3-Oxohexanoyl-CoA + NADH + H+ (R04748, EC 1.1.1.35). Catalysed by 3-hydroxyacyl-CoA dehydrogenase: DM992_05475, DM992_06350, DM992_11000.
Step 24: 3-Oxohexanoyl-CoA <=> Butanoyl-CoA + Acetyl-CoA. Acetyl-CoA + Butanoyl-CoA <=> CoA + 3-Oxohexanoyl-CoA (R01177, EC 2.3.1.16, 2.3.1.9). Catalysed by acetyl-CoA C-acetyltransferase: DM992_06085, DM992_11010, DM992_11065, DM992_11695, DM992_11725, DM992_13990, DM992_32545, DM992_32575, DM992_35340, DM992_36795; acetyl-CoA acyltransferase: DM992_06355.
Step 25: Butanoyl-CoA <=> Crotonoyl-CoA. Butanoyl-CoA + FAD <=> FADH2 + Crotonoyl-CoA (R01175, EC 1.3.8.7). Catalysed by acyl-CoA dehydrogenase: DM992_12800, DM992_19210, DM992_26975, DM992_36020.
Step 26: Crotonoyl-CoA <=> (S)-3-Hydroxybutanoyl-CoA. (S)-3-Hydroxybutanoyl-CoA <=> Crotonoyl-CoA + H2O (R03026, EC 4.2.1.17). Catalysed by enoyl-CoA hydratase: DM992_01340.
Step 27: (S)-3-Hydroxybutanoyl-CoA <=> Acetoacetyl-CoA. (S)-3-Hydroxybutanoyl-CoA + NAD+ <=> Acetoacetyl-CoA + NADH + H+ (R01975, EC 1.1.1.35). Catalysed by 3-hydroxyacyl-CoA dehydrogenase: DM992_05475, DM992_06350, DM992_11000.
Step 28: Acetoacetyl-CoA <=> Acetyl-CoA. 2 Acetyl-CoA <=> CoA + Acetoacetyl-CoA (R00238, EC 2.3.1.16, 2.3.1.9). Catalysed by acetyl-CoA C-acetyltransferase: DM992_06085, DM992_11010, DM992_11065, DM992_11695, DM992_11725, DM992_13990, DM992_32545, DM992_32575, DM992_35340, DM992_36795; acetyl-CoA acyltransferase: DM992_06355.

## Reaction sequence 3 (genes listed for only part of it)
Step 1: Acetyl-CoA => Malonyl-CoA. ATP + Acetyl-CoA + HCO3- <=> ADP + Orthophosphate + Malonyl-CoA (R00742, EC 6.4.1.2). Catalysed by acetyl-CoA carboxylase, biotin carboxylase subunit: accC (DM992_00980), DM992_41375; acetyl-CoA carboxylase carboxyl transferase subunit alpha: DM992_09875; acetyl-CoA carboxylase carboxyl transferase subunit beta: DM992_30690; acetyl-CoA carboxylase biotin carboxyl carrier protein: DM992_00975, DM992_41380.
Step 2: Malonyl-CoA => Malonyl-[acyl-carrier protein]. Malonyl-CoA + Acyl-carrier protein <=> CoA + Malonyl-[acyl-carrier protein] (R01626, EC 2.3.1.39). Catalysed by [acyl-carrier-protein] S-malonyltransferase: DM992_15220, fabD (DM992_15985).
Step 3: From the substrate of step 1: Acetyl-CoA => Acetyl-[acyl-carrier protein]. Reaction R01624. No gene is listed for this step.
Step 4: Acetyl-[acyl-carrier protein] + Malonyl-[acyl-carrier protein] => Acetoacetyl-[acp]. Reaction R04355 (DM992_06115, fabF), as in step 1 of reaction sequence 1.
* Alternative to steps 3-4: Acetyl-CoA + Malonyl-[acyl-carrier protein] => Acetoacetyl-[acp]. Acetyl-CoA + Malonyl-[acyl-carrier protein] <=> Acetoacetyl-[acp] + CoA + CO2 (R10707, EC 2.3.1.180). Catalysed by 3-oxoacyl-[acyl-carrier-protein] synthase III: DM992_15990, DM992_36005.

## Further reactions
* Hexadecanoic acid => Palmitoyl-CoA. ATP + Hexadecanoic acid + CoA <=> AMP + Palmitoyl-CoA + Diphosphate (R01280, EC 6.2.1.3). Catalysed by long-chain-fatty-acid---CoA ligase: DM992_01290, DM992_07165, DM992_13525, DM992_36775, DM992_40265.
* Hexadecanoyl-[acp] => 3-Oxostearoyl-[acp]. Hexadecanoyl-[acp] + Malonyl-[acyl-carrier protein] <=> 3-Oxostearoyl-[acp] + Acyl-carrier protein + CO2 (R07762, EC 2.3.1.179, 2.3.1.41). Catalysed by 3-oxoacyl-[acyl-carrier-protein] synthase I: DM992_06115; 3-oxoacyl-[acyl-carrier-protein] synthase II: fabF.
* 3-Oxostearoyl-[acp] => (3R)-3-Hydroxyoctadecanoyl-[acyl-carrier protein]. 3-Oxostearoyl-[acp] + NADPH + H+ <=> (3R)-3-Hydroxyoctadecanoyl-[acyl-carrier protein] + NADP+ (R07763, EC 1.1.1.100). Catalysed by 3-oxoacyl-[acyl-carrier protein] reductase: DM992_06155, DM992_07705, DM992_08025, DM992_08195, DM992_08590, DM992_14405, fabG, DM992_21495, DM992_27005, DM992_28735, DM992_32565.
* (3R)-3-Hydroxyoctadecanoyl-[acyl-carrier protein] => (2E)-Octadecenoyl-[acp]. (3R)-3-Hydroxyoctadecanoyl-[acyl-carrier protein] <=> (2E)-Octadecenoyl-[acp] + H2O (R07764, EC 2.3.1.-, 4.2.1.-). Catalysed by 3-hydroxyacyl-[acyl-carrier-protein] dehydratase: fabZ.
* (2E)-Octadecenoyl-[acp] => Octadecanoyl-[acyl-carrier protein]. (2E)-Octadecenoyl-[acp] + NADH + H+ <=> Octadecanoyl-[acyl-carrier protein] + NAD+ (R07765, EC 1.3.1.9). Catalysed by enoyl-[acyl-carrier protein] reductase I: DM992_21850.
* Links Stearoyl-CoA and Oleoyl-CoA. Stearoyl-CoA + 2 Ferrocytochrome b5 + Oxygen + 2 H+ <=> Oleoyl-CoA + 2 Ferricytochrome b5 + 2 H2O (R02222, EC 1.14.19.1). Catalysed by stearoyl-CoA desaturase (Delta-9 desaturase): DM992_07565, DM992_33625.

This pathway is Fatty acid metabolism - Burkholderia sp. JP2-270.
KEGG pathway burk01212
Class: Pathway map

## Modules complete in this genome
* beta-Oxidation, acyl-CoA synthesis (M00086)
* Fatty acid biosynthesis, initiation (M00082)
* Fatty acid biosynthesis, elongation (M00083)
* beta-Oxidation (M00087)
